Glycine and Serine Metabolism in an organism or community that the file does not name
Subsystem of GCF_964251955.1 (pascalaldo/bigg_models_data), a genome-scale metabolic model of an organism or community that the file does not name. It holds 10 reactions and 16 genes.
The model file names no subsystems; reactions are grouped by the subsystem or pathway that their identifiers have in BiGG, VMH, KEGG or MetaCyc, so a group may be only a fragment of its pathway.

reaction | equation | compartment | EC | gene rule | PMID
4-hydroxy-L-threonine aldolase | 4-Hydroxy-L-threonine <=> Glycolaldehyde + Glycine | cytosol | - | - | -
Glycine hydroxymethyltransferase, reversible | L-Serine + 5,6,7,8-Tetrahydrofolate <=> Glycine + H2O + 5,10-Methylenetetrahydrofolate | cytosol | 2.1.2.1 | CLOINNGCF_964251955_15975 | -
D-serine dehydrogenase | NADP+ + D-Serine <=> 2-Aminomalonate semialdehyde + H+ + NADPH | cytosol | - | CLOINNGCF_964251955_10730 | -
L-serine dehydrogenase | NADP+ + L-Serine <=> 2-Aminomalonate semialdehyde + H+ + NADPH | cytosol | 1.1.1.276 | CLOINNGCF_964251955_10730 | -
Glycerate kinase | ATP + (R)-Glycerate => D-Glycerate 2-phosphate + ADP + H+ | cytosol | 2.7.1.165, 2.7.1.31 | CLOINNGCF_964251955_17255 | -
Homoserine dehydrogenase  NADH   irreversible | L-Aspartate 4-semialdehyde + H+ + NADH => L-Homoserine + NAD+ | cytosol | 1.1.1.3 | CLOINNGCF_964251955_16615 | -
Phosphoglycerate dehydrogenase | 3-Phospho-D-glycerate + NAD+ => 3-Phosphohydroxypyruvate + H+ + NADH | cytosol | 1.1.1.95 | CLOINNGCF_964251955_01940 or CLOINNGCF_964251955_05420 or CLOINNGCF_964251955_07705 or CLOINNGCF_964251955_11220 or CLOINNGCF_964251955_15420 or CLOINNGCF_964251955_15770 or CLOINNGCF_964251955_21275 | -
Phosphoserine transaminase | 3-Phosphohydroxypyruvate + L-Glutamate => 2-Oxoglutarate + O-Phospho-L-serine | cytosol | 2.6.1.52 | CLOINNGCF_964251955_07710 | -
Phosphoserine phosphatase (L-serine) | H2O + O-Phospho-L-serine => Phosphate + L-Serine | cytosol | 3.1.3.3 | CLOINNGCF_964251955_20650 | -
L-serine deaminase | L-Serine => Ammonium + Pyruvate | cytosol | 4.3.1.15, 4.3.1.17, 4.3.1.19 | CLOINNGCF_964251955_11455 or CLOINNGCF_964251955_12860 or CLOINNGCF_964251955_13920 | -

Genes: CLOINNGCF_964251955_10730, CLOINNGCF_964251955_15975, CLOINNGCF_964251955_17255, CLOINNGCF_964251955_16615, CLOINNGCF_964251955_01940, CLOINNGCF_964251955_05420, CLOINNGCF_964251955_07705, CLOINNGCF_964251955_11220, CLOINNGCF_964251955_15420, CLOINNGCF_964251955_15770, CLOINNGCF_964251955_21275, CLOINNGCF_964251955_07710, CLOINNGCF_964251955_20650, CLOINNGCF_964251955_11455, CLOINNGCF_964251955_12860, CLOINNGCF_964251955_13920